One subsystem of Path2Models BMID000000141364, a genome-scale metabolic model of Corynebacterium diphtheriae (strain 31A): 19 reactions and 28 genes.
The model assigns no subsystems; reactions are grouped by the KEGG pathway of their KEGG reaction, so a group may be only a fragment of its pathway. Arrows are two-way because the pipeline did not curate directions.

- D-fructofuranose 1,6-bisphosphate(4-) ⇌ D-glyceraldehyde 3-phosphate + glycerone phosphate in the intracellular. D-fructose-1,6-bisphosphate D-glyceraldehyde-3-phosphate-lyase (glycerone-phosphate-forming) (EC 4.1.2.13), encoded by CD31A_2108 or MetaCyc_GH9X_2158_MONOMER.
- H(+) + NADH(2-) + 3-phosphonato-D-glyceroyl phosphate(4-) ⇌ D-glyceraldehyde 3-phosphate + NAD(+) + phosphate in the intracellular. D-glyceraldehyde-3-phosphate:NAD+ oxidoreductase (phosphorylating) (EC 1.2.1.12, 1.2.1.13, 1.2.1.59), encoded by CD31A_0899 or CD31A_1320.
- glycerone phosphate ⇌ D-glyceraldehyde 3-phosphate in the intracellular. D-glyceraldehyde-3-phosphate aldose-ketose-isomerase (EC 5.3.1.1), encoded by CD31A_1318 or MetaCyc_GH9X_1349_MONOMER.
- sedoheptulose 7-phosphate(2-) + D-glyceraldehyde 3-phosphate ⇌ D-xylulose 5-phosphate(2-) + D-ribose 5-phosphate in the intracellular. Sedoheptulose-7-phosphate:D-glyceraldehyde-3-phosphate glycolaldehyde transferase (EC 2.2.1.1), encoded by CD31A_1312 or MetaCyc_GH9X_1343_MONOMER.
- D-ribulose 5-phosphate(2-) ⇌ D-ribose 5-phosphate in the intracellular. D-ribose-5-phosphate aldose-ketose-isomerase (EC 5.3.1.20, 5.3.1.6), encoded by CD31A_1799 or MetaCyc_GH9X_1835_MONOMER.
- D-xylulose 5-phosphate(2-) ⇌ D-ribulose 5-phosphate(2-) in the intracellular. D-Ribulose-5-phosphate 3-epimerase (EC 5.1.3.1), encoded by CD31A_1330 or MetaCyc_GH9X_1361_MONOMER.
- D-xylulose 5-phosphate(2-) + D-erythrose 4-phosphate(2-) ⇌ D-glyceraldehyde 3-phosphate + beta-D-fructofuranose 6-phosphate(2-) in the intracellular. D-Fructose 6-phosphate:D-glyceraldehyde-3-phosphate glycolaldehyde transferase (EC 2.2.1.1), encoded by CD31A_1312 or MetaCyc_GH9X_1343_MONOMER.
- H(+) + 3-phosphonato-D-glyceroyl phosphate(4-) + NADPH ⇌ NADP(+) + D-glyceraldehyde 3-phosphate + phosphate in the intracellular. D-glyceraldehyde-3-phosphate:NADP+ oxidoreductase (phosphorylating) (EC 1.2.1.13, 1.2.1.59), encoded by CD31A_0899 or CD31A_1320 or MetaCyc_GH9X_920_MONOMER or MetaCyc_GH9X_1351_MONOMER.
- H(+) + oxaloacetate + NADPH ⇌ NADP(+) + (S)-malate in the intracellular. (S)-malate:NADP+ oxidoreductase (EC 1.1.1.299, 1.1.1.82), encoded by CD31A_1790 or MetaCyc_GH9X_1824_MONOMER.
- H(+) + NADH(2-) + oxaloacetate ⇌ NAD(+) + (S)-malate in the intracellular. (S)-malate:NAD+ oxidoreductase (EC 1.1.1.299, 1.1.1.37, 1.1.1.38), encoded by CD31A_1790.
- NAD(+) + (S)-malate ⇌ NADH(2-) + CO(2) + pyruvate in the intracellular. (S)-malate:NAD+ oxidoreductase (decarboxylating) (EC 1.1.1.38, 1.1.1.39, 1.1.1.40, 4.1.1.3), encoded by MetaCyc_GH9X_1824_MONOMER.
- H(+) + oxaloacetate + phosphate ⇌ CO(2) + H2O + phosphoenolpyruvate in the intracellular. phosphate:oxaloacetate carboxy-lyase (adding phosphate;phosphoenolpyruvate-forming) (EC 4.1.1.31), encoded by CD31A_1134 or CD31A_2197.
- CO(2) + ADP + phosphoenolpyruvate ⇌ ATP + oxaloacetate in the intracellular. ATP:oxaloacetate carboxy-lyase (transphosphorylating;phosphoenolpyruvate-forming) (EC 4.1.1.49), encoded by CD31A_1134 or CD31A_2197 or MetaCyc_GH9X_1159_MONOMER or MetaCyc_GH9X_2251_MONOMER.
- oxaloacetate + L-glutamate ⇌ 2-oxoglutarate + L-aspartate(1-) in the intracellular. L-Aspartate:2-oxoglutarate aminotransferase (EC 2.6.1.1), encoded by CD31A_2161 or MetaCyc_GH9X_262_MONOMER.
- pyruvate + L-glutamate ⇌ 2-oxoglutarate + L-alanine zwitterion in the intracellular. L-Alanine:2-oxoglutarate aminotransferase (EC 2.6.1.2), encoded by CD31A_2161 or MetaCyc_GH9X_2214_MONOMER.
- CO(2) + pyruvate + NADPH ⇌ NADP(+) + (S)-malate in the intracellular. (S)-Malate:NADP+ oxidoreductase(oxaloacetate-decarboxylating) (EC 1.1.1.38, 1.1.1.39, 1.1.1.40, 4.1.1.3), encoded by MetaCyc_GH9X_1824_MONOMER.
- H2O + D-fructofuranose 1,6-bisphosphate(4-) ⇌ beta-D-fructofuranose 6-phosphate(2-) + phosphate in the intracellular. D-Fructose-1,6-bisphosphate 1-phosphohydrolase (EC 3.1.3.11), encoded by CD31A_0942 or CD31A_1097 or MetaCyc_GH9X_965_MONOMER.
- D-erythrose 4-phosphate(2-) + glycerone phosphate ⇌ sedoheptulose 1,7-bisphosphate(4-) in the intracellular. Sedoheptulose 1,7-bisphosphate D-glyceraldehyde-3-phosphate-lyase (EC 4.1.2.-, 4.1.2.13), encoded by CD31A_2108.
- 3-phosphonato-D-glyceroyl phosphate(4-) + ADP ⇌ 3-phospho-D-glycerate + ATP in the intracellular. ATP:3-phospho-D-glycerate 1-phosphotransferase (EC 2.7.2.3), encoded by CD31A_1319 or MetaCyc_GH9X_1350_MONOMER.

Subsystem: Carbon fixation in photosynthetic organisms